Membrane Lipid Metabolism in an organism or community that the file does not name
Subsystem of 168 (SBRG/bigg_models), a genome-scale metabolic model of an organism or community that the file does not name. It holds 52 reactions and 15 genes.

1. Acyl-CoA dehydrogenase (butanoyl-CoA) (ACOAD1f), EC 1.3.3.6, 1.3.8.1, 1.3.8.7
   Butanoyl-CoA + Flavin adenine dinucleotide oxidized ⇌ Flavin adenine dinucleotide reduced + Crotonoyl-CoA  (cytosol)
   Genes: UTI89_C0261

2. 3-hydroxyacyl-CoA dehydratase (3-hydroxybutanoyl-CoA) (ECOAH1), EC 4.2.1.150, 4.2.1.17, 4.2.1.55
   (S)-3-Hydroxybutanoyl-CoA ⇌ Crotonoyl-CoA + H2O  (cytosol)
   Genes: UTI89_C4431 or UTI89_C2625

3. Acyl-CoA dehydrogenase (hexanoyl-CoA) (ACOAD2f), EC 1.3.99.3
   Hexanoyl-CoA (n-C6:0CoA) + Flavin adenine dinucleotide oxidized ⇌ Flavin adenine dinucleotide reduced + trans-Hex-2-enoyl-CoA  (cytosol)
   Genes: UTI89_C0261

4. 3-hydroxyacyl-CoA dehydratase (3-hydroxyhexanoyl-CoA) (ECOAH2), EC 4.2.1.17, 4.2.1.74
   (S)-3-Hydroxyhexanoyl-CoA ⇌ H2O + trans-Hex-2-enoyl-CoA  (cytosol)
   Genes: UTI89_C4431 or UTI89_C2625

5. Acyl-CoA dehydrogenase (octanoyl-CoA) (ACOAD3f), EC 1.3.3.6, 1.3.8.7, 1.3.8.8
   Flavin adenine dinucleotide oxidized + Octanoyl-CoA (n-C8:0CoA) ⇌ trans-Oct-2-enoyl-CoA + Flavin adenine dinucleotide reduced  (cytosol)
   Genes: UTI89_C0261

6. 3-hydroxyacyl-CoA dehydratase (3-hydroxyoctanoyl-CoA) (ECOAH3), EC 4.2.1.17, 4.2.1.74
   (S)-3-Hydroxyoctanoyl-CoA ⇌ trans-Oct-2-enoyl-CoA + H2O  (cytosol)
   Genes: UTI89_C4431 or UTI89_C2625

7. Acyl-CoA dehydrogenase (decanoyl-CoA) (ACOAD4f), EC 1.3.99.3
   Decanoyl-CoA (n-C10:0CoA) + Flavin adenine dinucleotide oxidized ⇌ Flavin adenine dinucleotide reduced + trans-Dec-2-enoyl-CoA  (cytosol)
   Genes: UTI89_C0261

8. 3-hydroxyacyl-CoA dehydratase (3-hydroxydecanoyl-CoA) (ECOAH4), EC 4.2.1.17, 4.2.1.74
   (S)-3-Hydroxydecanoyl-CoA ⇌ trans-Dec-2-enoyl-CoA + H2O  (cytosol)
   Genes: UTI89_C4431 or UTI89_C2625

9. Acyl-CoA dehydrogenase (dodecanoyl-CoA) (ACOAD5f), EC 1.3.3.6, 1.3.8.7, 1.3.8.8
   Flavin adenine dinucleotide oxidized + Dodecanoyl-CoA (n-C12:0CoA) ⇌ Flavin adenine dinucleotide reduced + trans-Dodec-2-enoyl-CoA  (cytosol)
   Genes: UTI89_C0261

10. 3-hydroxyacyl-CoA dehydratase (3-hydroxydodecanoyl-CoA) (ECOAH5), EC 4.2.1.17, 4.2.1.74
   (S)-3-Hydroxydodecanoyl-CoA ⇌ trans-Dodec-2-enoyl-CoA + H2O  (cytosol)
   Genes: UTI89_C4431 or UTI89_C2625

11. Acyl-CoA dehydrogenase (tetradecanoyl-CoA) (ACOAD6f), EC 1.3.3.6, 1.3.8.7, 1.3.8.8
   Flavin adenine dinucleotide oxidized + Tetradecanoyl-CoA (n-C14:0CoA) ⇌ Flavin adenine dinucleotide reduced + trans-Tetradec-2-enoyl-CoA  (cytosol)
   Genes: UTI89_C0261

12. 3-cis-2-trans-enoyl-CoA isomerase (CTECOAI6), EC 5.3.3.8
   Tetradecenoyl-CoA (n-C14:1CoA) ⇌ trans-Tetradec-2-enoyl-CoA  (cytosol)
   Genes: UTI89_C4431

13. 3-hydroxyacyl-CoA dehydratase (3-hydroxytetradecanoyl-CoA) (ECOAH6), EC 4.2.1.17, 4.2.1.74
   (S)-3-Hydroxytetradecanoyl-CoA ⇌ trans-Tetradec-2-enoyl-CoA + H2O  (cytosol)
   Genes: UTI89_C4431 or UTI89_C2625

14. Acyl-CoA dehydrogenase (octadecanoyl-CoA) (ACOAD8f)
   Flavin adenine dinucleotide oxidized + Stearoyl-CoA (n-C18:0CoA) ⇌ trans-Octadec-2-enoyl-CoA + Flavin adenine dinucleotide reduced  (cytosol)
   Genes: UTI89_C0261

15. 3-cis-2-trans-enoyl-CoA isomerase (CTECOAI8), EC 5.3.3.8
   Octadecenoyl-CoA (n-C18:1CoA) ⇌ trans-Octadec-2-enoyl-CoA  (cytosol)
   Genes: UTI89_C4431

16. 3-hydroxyacyl-CoA dehydratase (3-hydroxyoctadecanoyl-CoA) (ECOAH8), EC 4.2.1.134, 4.2.1.17
   (S)-3-Hydroxyoctadecanoyl-CoA ⇌ trans-Octadec-2-enoyl-CoA + H2O  (cytosol)
   Genes: UTI89_C4431 or UTI89_C2625

17. 3-cis-2-trans-enoyl-CoA isomerase (CTECOAI7), EC 5.3.3.8
   Hexadecenoyl-CoA (n-C16:1CoA) ⇌ trans-Hexadec-2-enoyl-CoA  (cytosol)
   Genes: UTI89_C4431

18. Acyl-CoA dehydrogenase (hexadecanoyl-CoA) (ACOAD7f), EC 1.3.3.6, 1.3.8.7, 1.3.8.8
   Flavin adenine dinucleotide oxidized + Palmitoyl-CoA (n-C16:0CoA) ⇌ Flavin adenine dinucleotide reduced + trans-Hexadec-2-enoyl-CoA  (cytosol)
   Genes: UTI89_C0261

19. 3-hydroxyacyl-CoA dehydratase (3-hydroxyhexadecanoyl-CoA) (ECOAH7), EC 4.2.1.17, 4.2.1.74
   (S)-3-Hydroxyhexadecanoyl-CoA ⇌ trans-Hexadec-2-enoyl-CoA + H2O  (cytosol)
   Genes: UTI89_C4431 or UTI89_C2625

20. ODECOAI
   Octadecenoyl-CoA (n-C18:1CoA) → trans-Octadec-2-enoyl-CoA  (cytosol)
   Genes: UTI89_C4431

21. HDCOAI
   Hexadecenoyl-CoA (n-C16:1CoA) → trans-Hexadec-2-enoyl-CoA  (cytosol)
   Genes: UTI89_C4431

22. TDECOAI
   Tetradecenoyl-CoA (n-C14:1CoA) → trans-Tetradec-2-enoyl-CoA  (cytosol)
   Genes: UTI89_C4431

23. Acetyl-CoA C-acetyltransferase (ACACT1r), EC 2.3.1.9
   2 Acetyl-CoA ⇌ Coenzyme A + Acetoacetyl-CoA  (cytosol)
   Genes: UTI89_C2506 or UTI89_C2626 or UTI89_C4430

24. 3-hydroxyacyl-CoA dehydrogenase (acetoacetyl-CoA) (HACD1), EC 1.1.1.35
   Nicotinamide adenine dinucleotide - reduced + H+ + Acetoacetyl-CoA ⇌ Nicotinamide adenine dinucleotide + (S)-3-Hydroxybutanoyl-CoA  (cytosol)
   Genes: UTI89_C4431 or UTI89_C2625

25. 3-hydroxyacyl-CoA dehydrogenase (acetoacetyl-CoA) (HACD1i), EC 1.1.1.35
   Nicotinamide adenine dinucleotide + (S)-3-Hydroxybutanoyl-CoA → Nicotinamide adenine dinucleotide - reduced + H+ + Acetoacetyl-CoA  (cytosol)
   Genes: UTI89_C4431 or UTI89_C2625

26. Acetyl-CoA C-acyltransferase (butanoyl-CoA) (r) (ACACT2r), EC 2.3.1.16, 2.3.1.9
   Butanoyl-CoA + Acetyl-CoA ⇌ 3-Oxohexanoyl-CoA + Coenzyme A  (cytosol)
   Genes: UTI89_C2626 or UTI89_C4430

27. 3-hydroxyacyl-CoA dehydrogenase (3-oxohexanoyl-CoA) (HACD2), EC 1.1.1.211, 1.1.1.35
   3-Oxohexanoyl-CoA + Nicotinamide adenine dinucleotide - reduced + H+ ⇌ Nicotinamide adenine dinucleotide + (S)-3-Hydroxyhexanoyl-CoA  (cytosol)
   Genes: UTI89_C4431 or UTI89_C2625

28. 3-hydroxyacyl-CoA dehydrogenase (3-oxohexanoyl-CoA) (HACD2i), EC 1.1.1.211, 1.1.1.35
   Nicotinamide adenine dinucleotide + (S)-3-Hydroxyhexanoyl-CoA → 3-Oxohexanoyl-CoA + Nicotinamide adenine dinucleotide - reduced + H+  (cytosol)
   Genes: UTI89_C4431 or UTI89_C2625

29. Acetyl-CoA C-acyltransferase (hexanoyl-CoA) (r) (ACACT3r), EC 2.3.1.9
   Acetyl-CoA + Hexanoyl-CoA (n-C6:0CoA) ⇌ 3-Oxooctanoyl-CoA + Coenzyme A  (cytosol)
   Genes: UTI89_C2626 or UTI89_C4430

30. 3-hydroxyacyl-CoA dehydrogenase (3-oxooctanoyl-CoA) (HACD3), EC 1.1.1.211, 1.1.1.35
   3-Oxooctanoyl-CoA + H+ + Nicotinamide adenine dinucleotide - reduced ⇌ Nicotinamide adenine dinucleotide + (S)-3-Hydroxyoctanoyl-CoA  (cytosol)
   Genes: UTI89_C4431 or UTI89_C2625

31. 3-hydroxyacyl-CoA dehydrogenase (3-oxooctanoyl-CoA) (HACD3i), EC 1.1.1.211, 1.1.1.35
   Nicotinamide adenine dinucleotide + (S)-3-Hydroxyoctanoyl-CoA → H+ + Nicotinamide adenine dinucleotide - reduced + 3-Oxooctanoyl-CoA  (cytosol)
   Genes: UTI89_C2625 or UTI89_C4431

32. Acetyl-CoA C-acyltransferase (octanoyl-CoA) (r) (ACACT4r), EC 2.3.1.16, 2.3.1.9
   Octanoyl-CoA (n-C8:0CoA) + Acetyl-CoA ⇌ 3-Oxodecanoyl-CoA + Coenzyme A  (cytosol)
   Genes: UTI89_C2626 or UTI89_C4430

33. 3-hydroxyacyl-CoA dehydrogenase (3-oxodecanoyl-CoA) (HACD4), EC 1.1.1.211, 1.1.1.35
   Nicotinamide adenine dinucleotide - reduced + H+ + 3-Oxodecanoyl-CoA ⇌ Nicotinamide adenine dinucleotide + (S)-3-Hydroxydecanoyl-CoA  (cytosol)
   Genes: UTI89_C4431 or UTI89_C2625

34. 3-hydroxyacyl-CoA dehydrogenase (3-oxodecanoyl-CoA) (HACD4i), EC 1.1.1.211, 1.1.1.35
   Nicotinamide adenine dinucleotide + (S)-3-Hydroxydecanoyl-CoA → Nicotinamide adenine dinucleotide - reduced + H+ + 3-Oxodecanoyl-CoA  (cytosol)
   Genes: UTI89_C4431 or UTI89_C2625

35. Acetyl-CoA C-acyltransferase (decanoyl-CoA) (r) (ACACT5r), EC 2.3.1.9
   Acetyl-CoA + Decanoyl-CoA (n-C10:0CoA) ⇌ 3-Oxododecanoyl-CoA + Coenzyme A  (cytosol)
   Genes: UTI89_C2626 or UTI89_C4430

36. 3-hydroxyacyl-CoA dehydrogenase (3-oxododecanoyl-CoA) (HACD5), EC 1.1.1.211, 1.1.1.35
   3-Oxododecanoyl-CoA + Nicotinamide adenine dinucleotide - reduced + H+ ⇌ Nicotinamide adenine dinucleotide + (S)-3-Hydroxydodecanoyl-CoA  (cytosol)
   Genes: UTI89_C4431 or UTI89_C2625

37. 3-hydroxyacyl-CoA dehydrogenase (3-oxododecanoyl-CoA) (HACD5i), EC 1.1.1.211, 1.1.1.35
   Nicotinamide adenine dinucleotide + (S)-3-Hydroxydodecanoyl-CoA → 3-Oxododecanoyl-CoA + Nicotinamide adenine dinucleotide - reduced + H+  (cytosol)
   Genes: UTI89_C4431 or UTI89_C2625

38. Acetyl-CoA C-acyltransferase (dodecanoyl-CoA) (r) (ACACT6r), EC 2.3.1.16, 2.3.1.9
   Acetyl-CoA + Dodecanoyl-CoA (n-C12:0CoA) ⇌ 3-Oxotetradecanoyl-CoA + Coenzyme A  (cytosol)
   Genes: UTI89_C2626 or UTI89_C4430

39. 3-hydroxyacyl-CoA dehydrogenase (3-oxotetradecanoyl-CoA) (HACD6), EC 1.1.1.211, 1.1.1.35
   Nicotinamide adenine dinucleotide - reduced + H+ + 3-Oxotetradecanoyl-CoA ⇌ Nicotinamide adenine dinucleotide + (S)-3-Hydroxytetradecanoyl-CoA  (cytosol)
   Genes: UTI89_C4431 or UTI89_C2625

40. 3-hydroxyacyl-CoA dehydrogenase (3-oxotetradecanoyl-CoA) (HACD6i), EC 1.1.1.211, 1.1.1.35
   Nicotinamide adenine dinucleotide + (S)-3-Hydroxytetradecanoyl-CoA → Nicotinamide adenine dinucleotide - reduced + H+ + 3-Oxotetradecanoyl-CoA  (cytosol)
   Genes: UTI89_C4431 or UTI89_C2625

41. Acetyl-CoA C-acyltransferase (tetradecanoyl-CoA) (r) (ACACT7r), EC 2.3.1.155, 2.3.1.16, 2.3.1.9
   Acetyl-CoA + Tetradecanoyl-CoA (n-C14:0CoA) ⇌ Coenzyme A + 3-Oxohexadecanoyl-CoA  (cytosol)
   Genes: UTI89_C2626 or UTI89_C4430

42. 3-hydroxyacyl-CoA dehydrogenase (3-oxohexadecanoyl-CoA) (HACD7), EC 1.1.1.211, 1.1.1.35
   Nicotinamide adenine dinucleotide - reduced + 3-Oxohexadecanoyl-CoA + H+ ⇌ Nicotinamide adenine dinucleotide + (S)-3-Hydroxyhexadecanoyl-CoA  (cytosol)
   Genes: UTI89_C4431 or UTI89_C2625

43. 3-hydroxyacyl-CoA dehydrogenase (3-oxohexadecanoyl-CoA) (HACD7i), EC 1.1.1.211, 1.1.1.35
   Nicotinamide adenine dinucleotide + (S)-3-Hydroxyhexadecanoyl-CoA → Nicotinamide adenine dinucleotide - reduced + 3-Oxohexadecanoyl-CoA + H+  (cytosol)
   Genes: UTI89_C4431 or UTI89_C2625

44. Acetyl-CoA acyltransferase (hexadecanoyl-CoA), (r) (ACACT8r)
   Coenzyme A + 3-Oxooctadecanoyl-CoA ⇌ Acetyl-CoA + Palmitoyl-CoA (n-C16:0CoA)  (cytosol)
   Genes: UTI89_C2626 or UTI89_C4430

45. Acetyl-CoA carboxylase (ACCOAC), EC 6.4.1.2
   Acetyl-CoA + Bicarbonate + ATP → H+ + Malonyl-CoA + Phosphate + ADP  (cytosol)
   Genes: UTI89_C0200 and UTI89_C2601 and UTI89_C3688 and UTI89_C3689

46. Malonyl-CoA-ACP transacylase (MCOATA), EC 2.3.1.-, 2.3.1.0, 2.3.1.39
   acyl carrier protein + Malonyl-CoA ⇌ Malonyl-[acyl-carrier protein] + Coenzyme A  (cytosol)
   Genes: UTI89_C1220 and UTI89_C1217

47. Beta-ketoacyl-ACP synthase (KAS14), EC 2.3.1.-, 2.3.1.179, 2.3.1.180
   Acetyl-ACP + H+ + Malonyl-[acyl-carrier protein] → acyl carrier protein + CO2 + Acetoacetyl-ACP  (cytosol)
   Genes: UTI89_C2608 or UTI89_C1221

48. Acetyl-CoA ACP transacylase (ACOATA), EC 2.3.1.-, 2.3.1.179, 2.3.1.180
   Acetyl-CoA + acyl carrier protein ⇌ Coenzyme A + Acetyl-ACP  (cytosol)
   Genes: UTI89_C1220 and UTI89_C1216

49. Beta-ketoacyl-ACP synthase (2) (KAS15), EC 2.3.1.180
   H+ + Acetyl-CoA + Malonyl-[acyl-carrier protein] → Acetoacetyl-ACP + Coenzyme A + CO2  (cytosol)
   Genes: UTI89_C1216

50. Malonyl-ACP decarboxylase (MACPD), EC 2.3.1, 4.1.1.87
   H+ + Malonyl-[acyl-carrier protein] → CO2 + Acetyl-ACP  (cytosol)
   Genes: UTI89_C2608

51. 3-hydroxyacyl-CoA dehydrogenase (3-oxooctadecanoyl-CoA), peroxisomal (HACD8), EC 1.1.1.35
   Nicotinamide adenine dinucleotide - reduced + H+ + 3-Oxooctadecanoyl-CoA ⇌ (S)-3-Hydroxyoctadecanoyl-CoA + Nicotinamide adenine dinucleotide  (cytosol)
   Genes: UTI89_C4431 or UTI89_C2625

52. 3-hydroxyacyl-CoA dehydrogenase (3-oxooctadecanoyl-CoA) (HACD8i), EC 1.1.1.35
   Nicotinamide adenine dinucleotide + (S)-3-Hydroxyoctadecanoyl-CoA → Nicotinamide adenine dinucleotide - reduced + H+ + 3-Oxooctadecanoyl-CoA  (cytosol)
   Genes: UTI89_C4431 or UTI89_C2625